Path2Models BMID000000142700: Peptidoglycan biosynthesis
Organism: Clostridium stercorarium subsp. stercorarium (strain ATCC 35414 / DSM 8532 / NCIMB 11754)
14 reactions and 13 genes.
The model assigns no subsystems; reactions are grouped by the KEGG pathway of their KEGG reaction, so a group may be only a fragment of its pathway. Arrows are two-way because the pipeline did not curate directions.

1. UDP-N-acetylmuramoyl-L-alanyl-D-glutamyl-meso-2,6-diaminoheptanedioate:D-alanyl-D-alanine ligase(ADP-forming), EC 6.3.2.10, 6.3.2.15
   H(+) + UDP-N-acetylmuramoyl-L-alanyl-D-glutamyl-6-carboxy-L-lysyl-D-alanyl-D-alanine + ADP + phosphate <=> UDP-N-acetylmuramoyl-L-alanyl-D-gamma-glutamyl-meso-2,6-diaminoheptanedioate(4-) + ATP + D-alanyl-D-alanine  (intracellular)
   Genes: Clst_2085
   KEGG R04617

2. D-alanine:D-alanine ligase (ADP-forming), EC 6.3.2.4
   H(+) + D-alanyl-D-alanine + ADP + phosphate <=> 2 D-alanine zwitterion + ATP  (intracellular)
   Genes: Clst_1548 or Clst_2424
   KEGG R01150

3. UDP-N-acetylmuramoyl-L-alanyl-D-glutamyl-L-lysine:alanyl-D-alanine ligase (ADP-forming), EC 6.3.2.10
   H(+) + ADP + UDP-N-acetyl-alpha-D-muramoyl-L-alanyl-gamma-D-glutamyl-L-lysyl-D-alanyl-D-alanine + phosphate <=> ATP + D-alanyl-D-alanine + UDP-N-acetylmuramoyl-L-alanyl-D-gamma-glutamyl-L-lysine(3-)  (intracellular)
   Genes: Clst_2085
   KEGG R04573

4. UDP-N-acetylmuramoyl-L-alanyl-D-glutamate:(L)-meso-2,6-diaminoheptanedioate gamma-ligase (ADP-forming), EC 6.3.2.13
   H(+) + UDP-N-acetylmuramoyl-L-alanyl-D-gamma-glutamyl-meso-2,6-diaminoheptanedioate(4-) + ADP + phosphate <=> ATP + meso-2,6-diaminopimelic acid dizwitterion + UDP-N-acetylmuramoyl-L-alanyl-D-glutamate(4-)  (intracellular)
   Genes: Clst_2086
   KEGG R02788

5. UDP-N-acetylmuramoyl-L-alanine:D-glutamate ligase(ADP-forming), EC 6.3.2.9
   H(+) + ADP + phosphate + UDP-N-acetylmuramoyl-L-alanyl-D-glutamate(4-) <=> UDP-N-acetylmuramoyl-L-alaninate(3-) + ATP + D-glutamate  (intracellular)
   Genes: Clst_1450
   KEGG R02783

6. UDP-N-acetylmuramate:L-alanine ligase (ADP-forming), EC 6.3.2.8
   H(+) + UDP-N-acetylmuramoyl-L-alaninate(3-) + ADP + phosphate <=> ATP + L-alanine zwitterion + UDP-N-acetyl-alpha-D-muramate  (intracellular)
   Genes: Clst_2397
   KEGG R03193

7. UDP-N-acetylmuramate:NADP+ oxidoreductase, EC 1.1.1.158
   H(+) + NADH(2-) + UDP-N-acetyl-3-O-(1-carboxylatovinyl)-alpha-D-glucosamine <=> UDP-N-acetyl-alpha-D-muramate + NAD(+)  (intracellular)
   Genes: Clst_1365
   KEGG R03191

8. UDP-N-acetylmuramate:NADP+ oxidoreductase, EC 1.1.1.158
   H(+) + UDP-N-acetyl-3-O-(1-carboxylatovinyl)-alpha-D-glucosamine + NADPH <=> NADP(+) + UDP-N-acetyl-alpha-D-muramate  (intracellular)
   Genes: Clst_1365
   KEGG R03192

9. undecaprenyl-diphosphate phosphohydrolase, EC 3.6.1.27
   H2O + Undecaprenyl diphosphate <=> H(+) + ditrans,octacis-undecaprenyl phosphate + phosphate  (intracellular)
   Genes: Clst_2299
   KEGG R05627

10. UDPMurAc(oyl-L-Ala-D-gamma-Glu-L-Lys-D-Ala-D-Ala):undecaprenyl-phosphate phospho-N-acetylmuramoyl-pentapeptide-transferase, EC 2.7.8.13
   undecaprenyldiphosphonato-N-acetylmuramoyl-L-alanyl-D-gamma-glutamyl-L-lysyl-D-alanyl-D-alanine + UMP(2-) <=> UDP-N-acetyl-alpha-D-muramoyl-L-alanyl-gamma-D-glutamyl-L-lysyl-D-alanyl-D-alanine + ditrans,octacis-undecaprenyl phosphate  (intracellular)
   Genes: Clst_2084
   KEGG R05629

11. UDP-N-acetylmuramoyl-L-alanyl-gamma-D-glutamyl-meso-2,6-diaminopimeloyl-D-alanyl-D-alanine:undecaprenyl-phosphate phospho-N-acetylmuramoyl-pentapeptide-transferase, EC 2.7.8.13
   UDP-N-acetylmuramoyl-L-alanyl-D-glutamyl-6-carboxy-L-lysyl-D-alanyl-D-alanine + ditrans,octacis-undecaprenyl phosphate <=> N-acetylmuramoyl-L-alanyl-D-glutamyl-meso-2,6-diaminopimelyl-D-alanyl-D-alanine-diphosphoundecaprenol + UMP(2-)  (intracellular)
   Genes: Clst_2084
   KEGG R05630

12. UDP-N-acetyl-D-glucosamine:undecaprenyl-diphospho-N-acetylmuramoyl-L-alanyl-gamma-D-glutamyl-meso-2,6-diaminopimeloyl-D-alanyl-D-alanine 4-beta-N-acetylglucosaminlytransferase, EC 2.4.1.227
   H(+) + N-acetylmuramoyl-L-alanyl-D-glutamyl-meso-2,6-diaminopimelyl-D-alanyl-D-alanine-diphosphoundecaprenyl-N-acetylglucosamine + UDP <=> N-acetylmuramoyl-L-alanyl-D-glutamyl-meso-2,6-diaminopimelyl-D-alanyl-D-alanine-diphosphoundecaprenol + UDP-N-acetyl-alpha-D-glucosamine(2-)  (intracellular)
   Genes: Clst_0774
   KEGG R05032, R06174

13. Phosphoenolpyruvate:UDP-N-acetyl-D-glucosamine 1-carboxyvinyl-transferase, EC 2.5.1.7
   UDP-N-acetyl-alpha-D-glucosamine(2-) + phosphoenolpyruvate <=> UDP-N-acetyl-3-O-(1-carboxylatovinyl)-alpha-D-glucosamine + phosphate  (intracellular)
   Genes: Clst_0354 or Clst_2081 or Clst_2644
   KEGG R00660

14. UDP-N-acetyl-D-glucosamine:N-acetyl-alpha-D-muramyl(oyl-L-Ala-gamma-D-Glu-L-Lys-D-Ala-D-Ala)-diphosphoundecaprenol 4-beta-N-acetylglucosaminlytransferase, EC 2.4.1.227
   H(+) + undecaprenyldiphosphonato-N-acetyl-(N-acetylglucosaminyl)muramoyl-L-alanyl-gamma-D-glutamyl-L-lysyl-D-alanyl-D-alanine + UDP <=> undecaprenyldiphosphonato-N-acetylmuramoyl-L-alanyl-D-gamma-glutamyl-L-lysyl-D-alanyl-D-alanine + UDP-N-acetyl-alpha-D-glucosamine(2-)  (intracellular)
   Genes: Clst_0774
   KEGG R05662, R06173

Genes: Clst_2085, Clst_2086, Clst_2397, Clst_1450, Clst_1548, Clst_2424, Clst_0354, Clst_2081, Clst_2644, Clst_1365, Clst_2299, Clst_0774, Clst_2084